Cardiolipin Biosynthesis CL(20:5(5Z,8Z,11Z,14Z,17Z)/18:0/22:5(7Z,10Z,13Z,16Z,19Z)/18:0) (SMP0319188)

Organism: Mus musculus
Category: Metabolite Pathway / Metabolic

Summary
Cardiolipin (CL) is an important component of the inner mitochondrial membrane where it constitutes about 20% of the total lipid composition. It is essential for the optimal function of numerous enzymes that are involved in mitochondrial energy metabolism (Wikipedia). Cardiolipin biosynthesis occurs mainly in the mitochondria, but there also exists an alternative synthesis route for CDP-diacylglycerol that takes place in the endoplasmic reticulum. This second route may supplement this pathway. All membrane-localized enzymes are coloured dark green in the image. First, dihydroxyacetone phosphate (or glycerone phosphate) from glycolysis is used by the cytosolic enzyme glycerol-3-phosphate dehydrogenase [NAD(+)] to synthesize sn-glycerol 3-phosphate. Second, the mitochondrial outer membrane enzyme glycerol-3-phosphate acyltransferase esterifies an acyl-group to the sn-1 position of sn-glycerol 3-phosphate to form 1-acyl-sn-glycerol 3-phosphate (lysophosphatidic acid or LPA). Third, the enzyme 1-acyl-sn-glycerol-3-phosphate acyltransferase converts LPA into phosphatidic acid (PA or 1,2-diacyl-sn-glycerol 3-phosphate) by esterifying an acyl-group to the sn-2 position of the glycerol backbone. PA is then transferred to the inner mitochondrial membrane to continue cardiolipin synthesis. Fourth, magnesium-dependent phosphatidate cytidylyltransferase catalyzes the conversion of PA into CDP-diacylglycerol. Fifth, CDP-diacylglycerol--glycerol-3-phosphate 3-phosphatidyltransferase synthesizes phosphatidylglycerophosphate (PGP). Sixth, phosphatidylglycerophosphatase and protein-tyrosine phosphatase dephosphorylates PGP to form phosphatidylglycerol (PG). Last, cardiolipin synthase catalyzes the synthesis of cardiolipin by transferring a phosphatidyl group from a second CDP-diacylglycerol to PG. It requires a divalent metal cation cofactor.

Proteins
Glycerol-3-phosphate dehydrogenase [NAD(+)], cytoplasmic (Gpd1, P13707); Glycerol-3-phosphate dehydrogenase [NAD(+)], cytoplasmic (Gpd1, Q5DTS5); 1-Acyl-sn-glycerol-3-phosphate acyltransferase epsilon (Agpat5, Q9D1E8); 1-acyl-sn-glycerol-3-phosphate acyltransferase epsilon (Agpat5, Q8CGN6); Phosphatidate cytidylyltransferase 2 (Cds2, Q99L43); Phosphatidate cytidylyltransferase 2 (Cds2, Q6NSU1); CDP-diacylglycerol--glycerol-3-phosphate 3-phosphatidyltransferase, mitochondrial (Pgs1, Q8BHF7); CDP-diacylglycerol--glycerol-3-phosphate 3-phosphatidyltransferase, mitochondrial (Pgs1, Q8R4R7); Phosphatidylglycerophosphatase and protein-tyrosine phosphatase 1 (Ptpmt1, Q66GT5); Phosphatidylglycerophosphatase and protein-tyrosine phosphatase 1 (Ptpmt1, Q9D622); Glycerol-3-phosphate acyltransferase; Cardiolipin synthase

Genes in the diagram
Gpam, Crls1

Metabolites
CDP-DG(22:5(7Z,10Z,13Z,16Z,19Z)/18:0); Coenzyme A; Cytidine monophosphate; Cytidine triphosphate; Dihydroxyacetone phosphate; Eicosapentaenoyl-CoA; Glycerol 3-phosphate; Hydrogen Ion; LysoPA(20:5(5Z,8Z,11Z,14Z,17Z)/0:0); NAD; NADH; PA(20:5(5Z,8Z,11Z,14Z,17Z)/18:0); PG(16:0/16:0); Phosphate; Pyrophosphate; Stearoyl-CoA; Water

Reactions among these elements
1. Dihydroxyacetone phosphate + NADH => Glycerol 3-phosphate + NAD; catalyst: Glycerol-3-phosphate dehydrogenase [NAD(+)], cytoplasmic (Gpd1)
2. Eicosapentaenoyl-CoA + Glycerol 3-phosphate => Coenzyme A + LysoPA(20:5(5Z,8Z,11Z,14Z,17Z)/0:0); catalyst: Glycerol-3-phosphate acyltransferase (Gpam)

References
PMID 3027100, PMID 3755721, PMID 3015943, PMID 1721057, PMID 16682971, PMID 16141072